# Cardiolipin Biosynthesis CL(16:0/20:4(5Z,8Z,11Z,14Z)/20:2(11Z,14Z)/16:0) (SMP0207467)

Organism: Homo sapiens
Category: Metabolic

## Description
Cardiolipin (CL) is an important component of the inner mitochondrial membrane where it constitutes about 20% of the total lipid composition. It is essential for the optimal function of numerous enzymes that are involved in mitochondrial energy metabolism (Wikipedia). Cardiolipin biosynthesis occurs mainly in the mitochondria, but there also exists an alternative synthesis route for CDP-diacylglycerol that takes place in the endoplasmic reticulum. This second route may supplement this pathway. All membrane-localized enzymes are coloured dark green in the image. First, dihydroxyacetone phosphate (or glycerone phosphate) from glycolysis is used by the cytosolic enzyme glycerol-3-phosphate dehydrogenase [NAD(+)] to synthesize sn-glycerol 3-phosphate. Second, the mitochondrial outer membrane enzyme glycerol-3-phosphate acyltransferase esterifies an acyl-group to the sn-1 position of sn-glycerol 3-phosphate to form 1-acyl-sn-glycerol 3-phosphate (lysophosphatidic acid or LPA). Third, the enzyme 1-acyl-sn-glycerol-3-phosphate acyltransferase converts LPA into phosphatidic acid (PA or 1,2-diacyl-sn-glycerol 3-phosphate) by esterifying an acyl-group to the sn-2 position of the glycerol backbone. PA is then transferred to the inner mitochondrial membrane to continue cardiolipin synthesis. Fourth, magnesium-dependent phosphatidate cytidylyltransferase catalyzes the conversion of PA into CDP-diacylglycerol. Fifth, CDP-diacylglycerol--glycerol-3-phosphate 3-phosphatidyltransferase synthesizes phosphatidylglycerophosphate (PGP). Sixth, phosphatidylglycerophosphatase and protein-tyrosine phosphatase dephosphorylates PGP to form phosphatidylglycerol (PG). Last, cardiolipin synthase catalyzes the synthesis of cardiolipin by transferring a phosphatidyl group from a second CDP-diacylglycerol to PG. It requires a divalent metal cation cofactor.

## Proteins
Glycerol-3-phosphate dehydrogenase [NAD(+)], cytoplasmic (GPD1, P21695); 1-Acyl-sn-glycerol-3-phosphate acyltransferase epsilon (AGPAT5, Q9NUQ2); Phosphatidate cytidylyltransferase 2 (CDS2, O95674); CDP-diacylglycerol--glycerol-3-phosphate 3-phosphatidyltransferase, mitochondrial (PGS1, Q32NB8); Phosphatidylglycerophosphatase and protein-tyrosine phosphatase 1 (PTPMT1, Q8WUK0); Cardiolipin synthase (CRLS1, Q9UJA2); Glycerol-3-phosphate acyltransferase

## Genes in the diagram
GPAM

## Metabolites
Arachidonyl-CoA; CDP-DG(16:0/20:4(5Z,8Z,11Z,14Z)); Coenzyme A; Cytidine monophosphate; Cytidine triphosphate; Dihydroxyacetone phosphate; Glycerol 3-phosphate; Hydrogen Ion; LysoPA(16:0/0:0); NAD; NADH; PA(16:0/20:4(5Z,8Z,11Z,14Z)); PG(16:0/16:0); PGP(16:0/20:4(5Z,8Z,11Z,14Z)); Phosphate; Pyrophosphate; Water

## Reactions among these elements
1. Dihydroxyacetone phosphate + NADH => Glycerol 3-phosphate + NAD; catalyst: Glycerol-3-phosphate dehydrogenase [NAD(+)], cytoplasmic (GPD1)
2. LysoPA(16:0/0:0) + Arachidonyl-CoA => PA(16:0/20:4(5Z,8Z,11Z,14Z)) + Coenzyme A; catalyst: 1-Acyl-sn-glycerol-3-phosphate acyltransferase epsilon (AGPAT5)
3. Cytidine triphosphate + PA(16:0/20:4(5Z,8Z,11Z,14Z)) => Pyrophosphate + CDP-DG(16:0/20:4(5Z,8Z,11Z,14Z)); catalyst: Phosphatidate cytidylyltransferase 2 (CDS2)
4. CDP-DG(16:0/20:4(5Z,8Z,11Z,14Z)) + Glycerol 3-phosphate => PGP(16:0/20:4(5Z,8Z,11Z,14Z)) + Cytidine monophosphate; catalyst: CDP-diacylglycerol--glycerol-3-phosphate 3-phosphatidyltransferase, mitochondrial (PGS1)

## References
PMID 16678169, PMID 21173190, PMID 22409430, PMID 18238778, PMID 16460752, PMID 24549054, PMID 7772607, PMID 14702039, PMID 17974005